# Cardiolipin Biosynthesis CL(i-12:0/i-20:0/a-25:0/a-15:0)[rac] (PW556065)

Organism: Mus musculus
Category: Metabolic
Propagated by homology from PW500838

## Description
Cardiolipin (CL) is an important component of the inner mitochondrial membrane where it constitutes about 20% of the total lipid composition. It is essential for the optimal function of numerous enzymes that are involved in mitochondrial energy metabolism (Wikipedia). Cardiolipin biosynthesis occurs mainly in the mitochondria, but there also exists an alternative synthesis route for CDP-diacylglycerol that takes place in the endoplasmic reticulum. This second route may supplement this pathway. All membrane-localized enzymes are coloured dark green in the image. First, dihydroxyacetone phosphate (or glycerone phosphate) from glycolysis is used by the cytosolic enzyme glycerol-3-phosphate dehydrogenase [NAD(+)] to synthesize sn-glycerol 3-phosphate. Second, the mitochondrial outer membrane enzyme glycerol-3-phosphate acyltransferase esterifies an acyl-group to the sn-1 position of sn-glycerol 3-phosphate to form 1-acyl-sn-glycerol 3-phosphate (lysophosphatidic acid or LPA). Third, the enzyme 1-acyl-sn-glycerol-3-phosphate acyltransferase converts LPA into phosphatidic acid (PA or 1,2-diacyl-sn-glycerol 3-phosphate) by esterifying an acyl-group to the sn-2 position of the glycerol backbone. PA is then transferred to the inner mitochondrial membrane to continue cardiolipin synthesis. Fourth, magnesium-dependent phosphatidate cytidylyltransferase catalyzes the conversion of PA into CDP-diacylglycerol. Fifth, CDP-diacylglycerol--glycerol-3-phosphate 3-phosphatidyltransferase synthesizes phosphatidylglycerophosphate (PGP). Sixth, phosphatidylglycerophosphatase and protein-tyrosine phosphatase dephosphorylates PGP to form phosphatidylglycerol (PG). Last, cardiolipin synthase catalyzes the synthesis of cardiolipin by transferring a phosphatidyl group from a second CDP-diacylglycerol to PG. It requires a divalent metal cation cofactor.

## Proteins
Glycerol-3-phosphate dehydrogenase [NAD(+)], cytoplasmic (Gpd1, P13707); Glycerol-3-phosphate dehydrogenase [NAD(+)], cytoplasmic (Gpd1, Q5DTS5); 1-Acyl-sn-glycerol-3-phosphate acyltransferase epsilon (Agpat5, Q9D1E8); 1-acyl-sn-glycerol-3-phosphate acyltransferase epsilon (Agpat5, Q8CGN6); Phosphatidate cytidylyltransferase 2 (Cds2, Q99L43); Phosphatidate cytidylyltransferase 2 (Cds2, Q6NSU1); CDP-diacylglycerol--glycerol-3-phosphate 3-phosphatidyltransferase, mitochondrial (Pgs1, Q8BHF7); CDP-diacylglycerol--glycerol-3-phosphate 3-phosphatidyltransferase, mitochondrial (Pgs1, Q8R4R7); Phosphatidylglycerophosphatase and protein-tyrosine phosphatase 1 (Ptpmt1, Q66GT5); Phosphatidylglycerophosphatase and protein-tyrosine phosphatase 1 (Ptpmt1, Q9D622); Glycerol-3-phosphate acyltransferase; Cardiolipin synthase

## Genes in the diagram
Gpam, Crls1

## Metabolites
CDP-DG(a-25:0/a-15:0); CDP-DG(i-12:0/i-20:0); Coenzyme A; Cytidine monophosphate; Cytidine triphosphate; Dihydroxyacetone phosphate; Glycerol 3-phosphate; Hydrogen Ion; Isododecanoyl-CoA; Isoeicosanoyl-CoA; LysoPA(i-12:0/0:0); NAD; NADH; PA(i-12:0/i-20:0); PG(16:0/16:0); PGP(i-12:0/i-20:0); Phosphate; Pyrophosphate; Water

## Reactions among these elements
1. Dihydroxyacetone phosphate + NADH => Glycerol 3-phosphate + NAD; catalyst: Glycerol-3-phosphate dehydrogenase [NAD(+)], cytoplasmic (Gpd1)
2. Isododecanoyl-CoA + Glycerol 3-phosphate => Coenzyme A + LysoPA(i-12:0/0:0); catalyst: Glycerol-3-phosphate acyltransferase
3. LysoPA(i-12:0/0:0) + Isoeicosanoyl-CoA => PA(i-12:0/i-20:0) + Coenzyme A; catalyst: 1-Acyl-sn-glycerol-3-phosphate acyltransferase epsilon
4. Cytidine triphosphate + PA(i-12:0/i-20:0) => Pyrophosphate + CDP-DG(i-12:0/i-20:0); catalyst: Phosphatidate cytidylyltransferase 2
5. CDP-DG(i-12:0/i-20:0) + Glycerol 3-phosphate => PGP(i-12:0/i-20:0) + Cytidine monophosphate; catalyst: CDP-diacylglycerol--glycerol-3-phosphate 3-phosphatidyltransferase, mitochondrial